aspartate synthesis in Arabidopsis thaliana
Subsystem of Arnold2014_WT_Cntl_Loopless (HAHerrmann/FluxSamplingCol0Fum2), a genome-scale metabolic model of Arabidopsis thaliana. It holds 5 reactions and 11 genes.

1. Asp aminotransferase, EC 2.6.1.1
   Oxaloacetate + Glutamate <=> Aspartate + alpha-Ketoglutarate, 2-Oxoglutarate  (cytosol)
   Genes: ACS12 or ACS10 or ASP4 or ASP2

2. Asp aminotransferase, EC 2.6.1.1
   Oxaloacetate + Glutamate => Aspartate + alpha-Ketoglutarate, 2-Oxoglutarate  (chloroplast)
   Genes: AAT or ASP5 Closed in the default model.

3. Asp aminotransferase, EC 2.6.1.1
   Glutamate + Oxaloacetate => Aspartate + alpha-Ketoglutarate, 2-Oxoglutarate  (mitochondrion)
   Genes: ASP3 or ASP1 Closed in the default model.

4. Asp aminotransferase, EC 2.6.1.1
   Oxaloacetate + Glutamate <=> Aspartate + alpha-Ketoglutarate, 2-Oxoglutarate  (peroxisome)
   Genes: ASP3

5. Asnase_c, EC 3.5.1.1
   H2O, water + Asparagine => Aspartate + Ammonia  (cytosol)
   Genes: 2*(ASPGA1) and 2*(ASPGB1) Closed in the default model.